# Fatty acid metabolism - Phenylobacterium sp. NIBR 498073
KEGG pathway phey01212
Organism: Phenylobacterium sp. NIBR 498073 (Prokaryotes > Bacteria > Alphaproteobacteria > Phenylobacterium)
Projected from a reference pathway through KEGG orthologs, so not all of it need apply to this organism.
Only part of this genome's gene assignments is listed here.
Class: Pathway map

## Fatty acid biosynthesis, elongation (module M00083, complete in this genome)
Step 1: Acetyl-[acyl-carrier protein] + Malonyl-[acyl-carrier protein] => Acetoacetyl-[acp]. Acetyl-[acyl-carrier protein] + Malonyl-[acyl-carrier protein] <=> Acetoacetyl-[acp] + CO2 + Acyl-carrier protein (R04355, EC 2.3.1.179, 2.3.1.41). Catalysed by 3-oxoacyl-[acyl-carrier-protein] synthase I: fabB (O4N75_00250); 3-oxoacyl-[acyl-carrier-protein] synthase II: fabF (O4N75_11690), fabF (O4N75_19150).
Step 2: Acetoacetyl-[acp] => (3R)-3-Hydroxybutanoyl-[acyl-carrier protein]. Reaction R04533.
Step 3: (3R)-3-Hydroxybutanoyl-[acyl-carrier protein] => But-2-enoyl-[acyl-carrier protein]. (3R)-3-Hydroxybutanoyl-[acyl-carrier protein] <=> But-2-enoyl-[acyl-carrier protein] + H2O (R04428, EC 4.2.1.59). Catalysed by 3-hydroxyacyl-[acyl-carrier protein] dehydratase / trans-2-decenoyl-[acyl-carrier protein] isomerase: fabA (O4N75_00255), fabA (O4N75_18000); 3-hydroxyacyl-[acyl-carrier-protein] dehydratase: fabZ (O4N75_13075).
Step 4: But-2-enoyl-[acyl-carrier protein] => Butyryl-[acp]. Reaction R04429 or R04430.
Step 5: Butyryl-[acp] + Malonyl-[acyl-carrier protein] => 3-Oxohexanoyl-[acp]. Butyryl-[acp] + Malonyl-[acyl-carrier protein] <=> 3-Oxohexanoyl-[acp] + CO2 + Acyl-carrier protein (R04952, EC 2.3.1.179, 2.3.1.41). Catalysed by 3-oxoacyl-[acyl-carrier-protein] synthase I: fabB; 3-oxoacyl-[acyl-carrier-protein] synthase II: fabF.
Step 6: 3-Oxohexanoyl-[acp] => (3R)-3-Hydroxyhexanoyl-[acyl-carrier protein]. Reaction R04953.
Step 7: (3R)-3-Hydroxyhexanoyl-[acyl-carrier protein] => trans-Hex-2-enoyl-[acp]. (3R)-3-Hydroxyhexanoyl-[acyl-carrier protein] <=> trans-Hex-2-enoyl-[acp] + H2O (R04954, EC 4.2.1.59). Catalysed by 3-hydroxyacyl-[acyl-carrier protein] dehydratase / trans-2-decenoyl-[acyl-carrier protein] isomerase: fabA; 3-hydroxyacyl-[acyl-carrier-protein] dehydratase: fabZ.
Step 8: trans-Hex-2-enoyl-[acp] => Hexanoyl-[acp]. Reaction R04955 or R04956.
Step 9: Hexanoyl-[acp] + Malonyl-[acyl-carrier protein] => 3-Oxooctanoyl-[acp]. Hexanoyl-[acp] + Malonyl-[acyl-carrier protein] <=> 3-Oxooctanoyl-[acp] + CO2 + Acyl-carrier protein (R04957, EC 2.3.1.179, 2.3.1.41). Catalysed by 3-oxoacyl-[acyl-carrier-protein] synthase I: fabB; 3-oxoacyl-[acyl-carrier-protein] synthase II: fabF.
Step 10: 3-Oxooctanoyl-[acp] => (3R)-3-Hydroxyoctanoyl-[acyl-carrier protein]. Reaction R04536.
Step 11: (3R)-3-Hydroxyoctanoyl-[acyl-carrier protein] => trans-Oct-2-enoyl-[acp]. (3R)-3-Hydroxyoctanoyl-[acyl-carrier protein] <=> trans-Oct-2-enoyl-[acp] + H2O (R04537, EC 4.2.1.59). Catalysed by 3-hydroxyacyl-[acyl-carrier protein] dehydratase / trans-2-decenoyl-[acyl-carrier protein] isomerase: fabA; 3-hydroxyacyl-[acyl-carrier-protein] dehydratase: fabZ.
Step 12: trans-Oct-2-enoyl-[acp] => Octanoyl-[acp]. Reaction R04958 or R04959.
Step 13: Octanoyl-[acp] + Malonyl-[acyl-carrier protein] => 3-Oxodecanoyl-[acp]. Octanoyl-[acp] + Malonyl-[acyl-carrier protein] <=> 3-Oxodecanoyl-[acp] + CO2 + Acyl-carrier protein (R04960, EC 2.3.1.179, 2.3.1.41). Catalysed by 3-oxoacyl-[acyl-carrier-protein] synthase I: fabB; 3-oxoacyl-[acyl-carrier-protein] synthase II: fabF.
Step 14: 3-Oxodecanoyl-[acp] => (3R)-3-Hydroxydecanoyl-[acyl-carrier protein]. Reaction R04534.
Step 15: (3R)-3-Hydroxydecanoyl-[acyl-carrier protein] => trans-Dec-2-enoyl-[acp]. (3R)-3-Hydroxydecanoyl-[acyl-carrier protein] <=> trans-Dec-2-enoyl-[acp] + H2O (R04535, EC 4.2.1.59). Catalysed by 3-hydroxyacyl-[acyl-carrier protein] dehydratase / trans-2-decenoyl-[acyl-carrier protein] isomerase: fabA; 3-hydroxyacyl-[acyl-carrier-protein] dehydratase: fabZ.
Step 16: trans-Dec-2-enoyl-[acp] => Decanoyl-[acp]. Reaction R04961 or R04962.
Step 17: Decanoyl-[acp] + Malonyl-[acyl-carrier protein] => 3-Oxododecanoyl-[acp]. Decanoyl-[acp] + Malonyl-[acyl-carrier protein] <=> 3-Oxododecanoyl-[acp] + CO2 + Acyl-carrier protein (R04963, EC 2.3.1.179, 2.3.1.41). Catalysed by 3-oxoacyl-[acyl-carrier-protein] synthase I: fabB; 3-oxoacyl-[acyl-carrier-protein] synthase II: fabF.
Step 18: 3-Oxododecanoyl-[acp] => (3R)-3-Hydroxydodecanoyl-[acyl-carrier protein]. Reaction R04964.
Step 19: (3R)-3-Hydroxydodecanoyl-[acyl-carrier protein] => trans-Dodec-2-enoyl-[acp]. (3R)-3-Hydroxydodecanoyl-[acyl-carrier protein] <=> trans-Dodec-2-enoyl-[acp] + H2O (R04965, EC 4.2.1.59). Catalysed by 3-hydroxyacyl-[acyl-carrier protein] dehydratase / trans-2-decenoyl-[acyl-carrier protein] isomerase: fabA; 3-hydroxyacyl-[acyl-carrier-protein] dehydratase: fabZ.
Step 20: trans-Dodec-2-enoyl-[acp] => Dodecanoyl-[acyl-carrier protein]. Reaction R04724 or R04725.
Step 21: Dodecanoyl-[acyl-carrier protein] + Malonyl-[acyl-carrier protein] => 3-Oxotetradecanoyl-[acp]. Dodecanoyl-[acyl-carrier protein] + Malonyl-[acyl-carrier protein] <=> 3-Oxotetradecanoyl-[acp] + CO2 + Acyl-carrier protein (R04726, EC 2.3.1.179, 2.3.1.41). Catalysed by 3-oxoacyl-[acyl-carrier-protein] synthase I: fabB; 3-oxoacyl-[acyl-carrier-protein] synthase II: fabF.
Step 22: 3-Oxotetradecanoyl-[acp] => (3R)-3-Hydroxytetradecanoyl-[acyl-carrier protein]. Reaction R04566.
Step 23: (3R)-3-Hydroxytetradecanoyl-[acyl-carrier protein] => trans-Tetradec-2-enoyl-[acp]. (3R)-3-Hydroxytetradecanoyl-[acyl-carrier protein] <=> trans-Tetradec-2-enoyl-[acp] + H2O (R04568, EC 4.2.1.59). Catalysed by 3-hydroxyacyl-[acyl-carrier protein] dehydratase / trans-2-decenoyl-[acyl-carrier protein] isomerase: fabA; 3-hydroxyacyl-[acyl-carrier-protein] dehydratase: fabZ.
Step 24: trans-Tetradec-2-enoyl-[acp] => Tetradecanoyl-[acp]. Reaction R04966 or R04967.
Step 25: Tetradecanoyl-[acp] + Malonyl-[acyl-carrier protein] => 3-Oxohexadecanoyl-[acp]. Tetradecanoyl-[acp] + Malonyl-[acyl-carrier protein] <=> 3-Oxohexadecanoyl-[acp] + CO2 + Acyl-carrier protein (R04968, EC 2.3.1.179, 2.3.1.41). Catalysed by 3-oxoacyl-[acyl-carrier-protein] synthase I: fabB; 3-oxoacyl-[acyl-carrier-protein] synthase II: fabF.
Step 26: 3-Oxohexadecanoyl-[acp] => (3R)-3-Hydroxypalmitoyl-[acyl-carrier protein]. Reaction R04543.
Step 27: (3R)-3-Hydroxypalmitoyl-[acyl-carrier protein] => trans-Hexadec-2-enoyl-[acp]. (3R)-3-Hydroxypalmitoyl-[acyl-carrier protein] <=> trans-Hexadec-2-enoyl-[acp] + H2O (R04544, EC 4.2.1.59). Catalysed by 3-hydroxyacyl-[acyl-carrier protein] dehydratase / trans-2-decenoyl-[acyl-carrier protein] isomerase: fabA; 3-hydroxyacyl-[acyl-carrier-protein] dehydratase: fabZ.
Step 28: trans-Hexadec-2-enoyl-[acp] => Hexadecanoyl-[acp]. Reaction R04969 or R04970.

## Further reactions
3-Oxohexanoyl-CoA <=> Butanoyl-CoA + Acetyl-CoA. Acetyl-CoA + Butanoyl-CoA <=> CoA + 3-Oxohexanoyl-CoA (R01177, EC 2.3.1.9). Catalysed by acetyl-CoA C-acetyltransferase: O4N75_03790, O4N75_07880, O4N75_09070, O4N75_16575.
Acetoacetyl-CoA <=> Acetyl-CoA. 2 Acetyl-CoA <=> CoA + Acetoacetyl-CoA (R00238, EC 2.3.1.9). Catalysed by acetyl-CoA C-acetyltransferase: O4N75_03790, O4N75_07880, O4N75_09070, O4N75_16575.
Acetyl-CoA => Malonyl-CoA. ATP + Acetyl-CoA + HCO3- <=> ADP + Orthophosphate + Malonyl-CoA (R00742, EC 6.4.1.2). Catalysed by acetyl-CoA carboxylase, biotin carboxylase subunit: accC (O4N75_13650); acetyl-CoA carboxylase carboxyl transferase subunit beta: accD (O4N75_02280); acetyl-CoA carboxylase biotin carboxyl carrier protein: accB (O4N75_13645).
Malonyl-CoA => Malonyl-[acyl-carrier protein]. Malonyl-CoA + Acyl-carrier protein <=> CoA + Malonyl-[acyl-carrier protein] (R01626, EC 2.3.1.39). Catalysed by [acyl-carrier-protein] S-malonyltransferase: fabD (O4N75_11675).
Hexadecanoyl-[acp] => 3-Oxostearoyl-[acp]. Hexadecanoyl-[acp] + Malonyl-[acyl-carrier protein] <=> 3-Oxostearoyl-[acp] + Acyl-carrier protein + CO2 (R07762, EC 2.3.1.179, 2.3.1.41). Catalysed by 3-oxoacyl-[acyl-carrier-protein] synthase I: fabB; 3-oxoacyl-[acyl-carrier-protein] synthase II: fabF.
(3R)-3-Hydroxyoctadecanoyl-[acyl-carrier protein] => (2E)-Octadecenoyl-[acp]. (3R)-3-Hydroxyoctadecanoyl-[acyl-carrier protein] <=> (2E)-Octadecenoyl-[acp] + H2O (R07764, EC 2.3.1.-, 4.2.1.-). Catalysed by 3-hydroxyacyl-[acyl-carrier-protein] dehydratase: fabZ.

## Modules complete in this genome
Fatty acid biosynthesis, elongation (M00083)
